TCA cycle in an organism or community that the file does not name
Subsystem of SRR9206099.asm1 (Gibbons-Lab/2021_microbiome_course_data), a genome-scale metabolic model of an organism or community that the file does not name. It holds 4 reactions and 5 genes.
The model file names no subsystems; reactions are grouped by the subsystem or pathway that their identifiers have in BiGG, VMH, KEGG or MetaCyc, so a group may be only a fragment of its pathway.

reaction | equation | compartment | EC | gene rule | PMID
FRD5 | Fumarate + Menaquinol 6 -> Menaquinone 6 + Succinate | cytosol | 1.3.99.1 | - | -
2-oxoglutarate synthase (rev) | 2-Oxoglutarate + CoA + Oxidized ferredoxin -> H+ + CO2 + Reduced ferredoxin + Succinyl-CoA | cytosol | 1.2.7.3 | k141_129_20 and k141_129_21 | -
Pyruvate carboxylase | ATP + Bicarbonate + Pyruvate -> ADP + H+ + Oxaloacetate + Phosphate | cytosol | 6.4.1.1 | k141_74_27 | -
Pyruvate dehydrogenase (dihydrolipoamide dehydrogenase) reversible | Dihydrolipoamide + NAD+ -> H+ + Lipoamide + NADH | cytosol | 1.8.1.4 | k141_33_147 or k141_58_6 | -

Genes: k141_129_20, k141_129_21, k141_74_27, k141_33_147, k141_58_6